AGORA2 Escherichia coli KTE172: Transport, periplasmatic (part 1 of 6)
Organism: Escherichia coli KTE172
1086 reactions.

reaction | equation | compartment | EC | gene rule | PMID
1,5-Diaminopentane diffusion extracellular to periplasm | 1,5-Diaminopentane [extracellular space] <=> 1,5-Diaminopentane [periplasm] | several | - | - | -
Lysine/Cadaverine antiporter, periplasmatic | 1,5-Diaminopentane [cytosol] + H+ [periplasm] + L-lysine [periplasm] <=> 1,5-Diaminopentane [periplasm] + H+ [cytosol] + L-lysine [cytosol] | several | - | - | -
L-lysine transport out via proton antiport (cytoplasm to extracellular), periplasmatic | H+ [periplasm] + L-lysine [cytosol] => H+ [cytosol] + L-lysine [periplasm] | several | - | - | -
L-lysine diffusion extracellular to periplasm | L-lysine [extracellular space] <=> L-lysine [periplasm] | several | - | - | -
1-hydroxy S-ibuprofen-glucuronide diffusion extracellular to periplasm | 1-hydroxy S-ibuprofen-glucuronide [extracellular space] <=> 1-hydroxy S-ibuprofen-glucuronide [periplasm] | several | - | - | -
Glucuronate transport in via proton symport (in),1-hydroxy S-ibuprofen-glucuronide, periplasmatic | 1-hydroxy S-ibuprofen-glucuronide [periplasm] + H+ [periplasm] => 1-hydroxy S-ibuprofen-glucuronide [cytosol] + H+ [cytosol] | several | - | - | -
beta-glucuronidase reaction product export,1-hydroxy S-ibuprofen, periplasmatic | 1-hydroxy S-ibuprofen [cytosol] => 1-hydroxy S-ibuprofen [periplasm] | several | - | - | -
1-hydroxy S-ibuprofen diffusion extracellular to periplasm | 1-hydroxy S-ibuprofen [extracellular space] <=> 1-hydroxy S-ibuprofen [periplasm] | several | - | - | -
1-OH-midazolam-glucuronide diffusion extracellular to periplasm | 1-OH-midazolam-glucuronide [extracellular space] <=> 1-OH-midazolam-glucuronide [periplasm] | several | - | - | -
Glucuronate transport in via proton symport 1-OH-midazolam-glucuronide, periplasmatic | 1-OH-midazolam-glucuronide [periplasm] + H+ [periplasm] => 1-OH-midazolam-glucuronide [cytosol] + H+ [cytosol] | several | - | - | -
beta-glucuronidase reaction product export 1-OH-midazolam, periplasmatic | 1-OH-midazolam [cytosol] => 1-OH-midazolam [periplasm] | several | - | - | -
1-OH-midazolam diffusion extracellular to periplasm | 1-OH-midazolam [extracellular space] <=> 1-OH-midazolam [periplasm] | several | - | - | -
2-Dehydro-3-deoxy-D-gluconate diffusion extracellular to periplasm | 2-Dehydro-3-deoxy-D-gluconate [extracellular space] <=> 2-Dehydro-3-deoxy-D-gluconate [periplasm] | several | - | - | -
2-dehydro-3-deoxy-D-gluconate transport via proton symport, reversible, periplasmatic | 2-Dehydro-3-deoxy-D-gluconate [periplasm] + H+ [periplasm] <=> 2-Dehydro-3-deoxy-D-gluconate [cytosol] + H+ [cytosol] | several | - | - | -
2-Demethylmenaquinone 8 diffusion extracellular to periplasm | 2-Demethylmenaquinone 8 [extracellular space] <=> 2-Demethylmenaquinone 8 [periplasm] | several | - | - | -
2-Demethylmenaquinone 8 uptake via ABC transporter, periplasmatic | 2-Demethylmenaquinone 8 [periplasm] + ATP [cytosol] + H2O [cytosol] => 2-Demethylmenaquinone 8 [cytosol] + ADP [cytosol] + H+ [cytosol] + phosphate [cytosol] | several | - | - | -
2-hydroxy-atorvastatin-acyl-glucuronide diffusion extracellular to periplasm | 2-hydroxy-atorvastatin-acyl-glucuronide [extracellular space] <=> 2-hydroxy-atorvastatin-acyl-glucuronide [periplasm] | several | - | - | -
Glucuronate transport in via proton symport 2-hydroxy-atorvastatin-acyl-glucuronide, periplasmatic | 2-hydroxy-atorvastatin-acyl-glucuronide [periplasm] + H+ [periplasm] => 2-hydroxy-atorvastatin-acyl-glucuronide [cytosol] + H+ [cytosol] | several | - | - | -
beta-glucuronidase reaction product export 2-hydroxy-atorvastatin-acid / ortho-hydroxy-atorvastatin acid, periplasmatic | 2-hydroxy-atorvastatin-acid / ortho-hydroxy-atorvastatin acid [cytosol] => 2-hydroxy-atorvastatin-acid / ortho-hydroxy-atorvastatin acid [periplasm] | several | - | - | -
2-hydroxy-atorvastatin-acid / ortho-hydroxy-atorvastatin acid diffusion extracellular to periplasm | 2-hydroxy-atorvastatin-acid / ortho-hydroxy-atorvastatin acid [extracellular space] <=> 2-hydroxy-atorvastatin-acid / ortho-hydroxy-atorvastatin acid [periplasm] | several | - | - | -
2-hydroxy-atorvastatin-lactone-glucuronide diffusion extracellular to periplasm | 2-hydroxy-atorvastatin-lactone-glucuronide [extracellular space] <=> 2-hydroxy-atorvastatin-lactone-glucuronide [periplasm] | several | - | - | -
Glucuronate transport in via proton symport 2-hydroxy-atorvastatin-lactone-glucuronide, periplasmatic | 2-hydroxy-atorvastatin-lactone-glucuronide [periplasm] + H+ [periplasm] => 2-hydroxy-atorvastatin-lactone-glucuronide [cytosol] + H+ [cytosol] | several | - | - | -
beta-glucuronidase reaction product export 2-hydroxy-atorvastatin-lactone / ortho-hydroxy-atorvastatin lactone, periplasmatic | 2-hydroxy-atorvastatin-lactone / ortho-hydroxy-atorvastatin lactone [cytosol] => 2-hydroxy-atorvastatin-lactone / ortho-hydroxy-atorvastatin lactone [periplasm] | several | - | - | -
2-hydroxy-atorvastatin-lactone / ortho-hydroxy-atorvastatin lactone diffusion extracellular to periplasm | 2-hydroxy-atorvastatin-lactone / ortho-hydroxy-atorvastatin lactone [extracellular space] <=> 2-hydroxy-atorvastatin-lactone / ortho-hydroxy-atorvastatin lactone [periplasm] | several | - | - | -
2-hydroxy S-ibuprofen-glucuronide diffusion extracellular to periplasm | 2-hydroxy S-ibuprofen-glucuronide [extracellular space] <=> 2-hydroxy S-ibuprofen-glucuronide [periplasm] | several | - | - | -
Glucuronate transport in via proton symport (in),2-hydroxy S-ibuprofen-glucuronide, periplasmatic | 2-hydroxy S-ibuprofen-glucuronide [periplasm] + H+ [periplasm] => 2-hydroxy S-ibuprofen-glucuronide [cytosol] + H+ [cytosol] | several | - | - | -
beta-glucuronidase reaction product export,2-hydroxy-S-ibuprofen, periplasmatic | 2-hydroxy-S-ibuprofen [cytosol] => 2-hydroxy-S-ibuprofen [periplasm] | several | - | - | -
2-hydroxy-S-ibuprofen diffusion extracellular to periplasm | 2-hydroxy-S-ibuprofen [extracellular space] <=> 2-hydroxy-S-ibuprofen [periplasm] | several | - | - | -
2-Hydroxy Carbamazepine Glucuronide diffusion extracellular to periplasm | 2-Hydroxy Carbamazepine Glucuronide [extracellular space] <=> 2-Hydroxy Carbamazepine Glucuronide [periplasm] | several | - | - | -
Glucuronate transport in via proton symport 2-Hydroxy Carbamazepine Glucuronide, periplasmatic | 2-Hydroxy Carbamazepine Glucuronide [periplasm] + H+ [periplasm] => 2-Hydroxy Carbamazepine Glucuronide [cytosol] + H+ [cytosol] | several | - | - | -
beta-glucuronidase reaction product export 2-Hydroxycarbamazepine, periplasmatic | 2-Hydroxycarbamazepine [cytosol] => 2-Hydroxycarbamazepine [periplasm] | several | - | - | -
2-Hydroxycarbamazepine diffusion extracellular to periplasm | 2-Hydroxycarbamazepine [extracellular space] <=> 2-Hydroxycarbamazepine [periplasm] | several | - | - | -
2-Hydroxymetronidazole Glucuronide diffusion extracellular to periplasm | 2-Hydroxymetronidazole Glucuronide [extracellular space] <=> 2-Hydroxymetronidazole Glucuronide [periplasm] | several | - | - | -
Glucuronate transport in via proton symport 2-Hydroxymetronidazole Glucuronide, periplasmatic | 2-Hydroxymetronidazole Glucuronide [periplasm] + H+ [periplasm] => 2-Hydroxymetronidazole Glucuronide [cytosol] + H+ [cytosol] | several | - | - | -
beta-glucuronidase reaction product export 2-Hydroxymetronidazole, periplasmatic | 2-Hydroxymetronidazole [cytosol] => 2-Hydroxymetronidazole [periplasm] | several | - | - | -
2-Hydroxymetronidazole diffusion extracellular to periplasm | 2-Hydroxymetronidazole [extracellular space] <=> 2-Hydroxymetronidazole [periplasm] | several | - | - | -
(3,4-dihydroxyphenyl)acetate diffusion extracellular to periplasm | (3,4-dihydroxyphenyl)acetate [extracellular space] <=> (3,4-dihydroxyphenyl)acetate [periplasm] | several | - | - | -
(3,4-dihydroxyphenyl)acetate transport in via proton symport reversible, periplasmatic | (3,4-dihydroxyphenyl)acetate [periplasm] + H+ [periplasm] <=> (3,4-dihydroxyphenyl)acetate [cytosol] + H+ [cytosol] | several | - | - | -
L-dopa diffusion extracellular to periplasm | L-dopa [extracellular space] <=> L-dopa [periplasm] | several | - | - | -
L-Dopa/Dopamine antiport, periplasmatic | L-dopa [periplasm] + Dopamine [cytosol] <=> L-dopa [cytosol] + Dopamine [periplasm] | several | - | - | -
Dopamine diffusion extracellular to periplasm | Dopamine [extracellular space] <=> Dopamine [periplasm] | several | - | - | -
3-hydroxy S-ibuprofen-glucuronide diffusion extracellular to periplasm | 3-hydroxy S-ibuprofen-glucuronide [extracellular space] <=> 3-hydroxy S-ibuprofen-glucuronide [periplasm] | several | - | - | -
Glucuronate transport in via proton symport (in),3-hydroxy S-ibuprofen-glucuronide, periplasmatic | 3-hydroxy S-ibuprofen-glucuronide [periplasm] + H+ [periplasm] => 3-hydroxy S-ibuprofen-glucuronide [cytosol] + H+ [cytosol] | several | - | - | -
beta-glucuronidase reaction product export,3-hydroxy S-ibuprofen, periplasmatic | 3-hydroxy S-ibuprofen [cytosol] => 3-hydroxy S-ibuprofen [periplasm] | several | - | - | -
3-hydroxy S-ibuprofen diffusion extracellular to periplasm | 3-hydroxy S-ibuprofen [extracellular space] <=> 3-hydroxy S-ibuprofen [periplasm] | several | - | - | -
3-Hydroxyphenylacetate diffusion extracellular to periplasm | 3-Hydroxyphenylacetate [extracellular space] <=> 3-Hydroxyphenylacetate [periplasm] | several | - | - | -
3-Hydroxyphenylacetate transport in via proton symport reversible, periplasmatic | 3-Hydroxyphenylacetate [periplasm] + H+ [periplasm] <=> 3-Hydroxyphenylacetate [cytosol] + H+ [cytosol] | several | - | - | -
beta-glucuronidase reaction product export 3-methoxy-acetaminophen, periplasmatic | 3-methoxy-acetaminophen [cytosol] => 3-methoxy-acetaminophen [periplasm] | several | - | - | -
3-methoxy-acetaminophen diffusion extracellular to periplasm | 3-methoxy-acetaminophen [extracellular space] <=> 3-methoxy-acetaminophen [periplasm] | several | - | - | -
3-Hydroxy Carbamazepine Glucuronide diffusion extracellular to periplasm | 3-Hydroxy Carbamazepine Glucuronide [extracellular space] <=> 3-Hydroxy Carbamazepine Glucuronide [periplasm] | several | - | - | -
Glucuronate transport in via proton symport 3-Hydroxy Carbamazepine Glucuronide, periplasmatic | 3-Hydroxy Carbamazepine Glucuronide [periplasm] + H+ [periplasm] => 3-Hydroxy Carbamazepine Glucuronide [cytosol] + H+ [cytosol] | several | - | - | -
beta-glucuronidase reaction product export 3-Hydroxycarbamazepine, periplasmatic | 3-Hydroxycarbamazepine [cytosol] => 3-Hydroxycarbamazepine [periplasm] | several | - | - | -
3-Hydroxycarbamazepine diffusion extracellular to periplasm | 3-Hydroxycarbamazepine [extracellular space] <=> 3-Hydroxycarbamazepine [periplasm] | several | - | - | -
3-Hydroxydesloratadine Glucuronide diffusion extracellular to periplasm | 3-Hydroxydesloratadine Glucuronide [extracellular space] <=> 3-Hydroxydesloratadine Glucuronide [periplasm] | several | - | - | -
Glucuronate transport in via proton symport 3-Hydroxydesloratadine Glucuronide, periplasmatic | 3-Hydroxydesloratadine Glucuronide [periplasm] + H+ [periplasm] => 3-Hydroxydesloratadine Glucuronide [cytosol] + H+ [cytosol] | several | - | - | -
beta-glucuronidase reaction product export 3-Hydroxydesloratadine, periplasmatic | 3-Hydroxydesloratadine [cytosol] => 3-Hydroxydesloratadine [periplasm] | several | - | - | -
3-Hydroxydesloratadine diffusion extracellular to periplasm | 3-Hydroxydesloratadine [extracellular space] <=> 3-Hydroxydesloratadine [periplasm] | several | - | - | -
3-Hydroxy N-Desethylamiodarone Glucuronide (3-Hydroxy_MDEA_Glc) (M15) diffusion extracellular to periplasm | 3-Hydroxy N-Desethylamiodarone Glucuronide (3-Hydroxy_MDEA_Glc) (M15) [extracellular space] <=> 3-Hydroxy N-Desethylamiodarone Glucuronide (3-Hydroxy_MDEA_Glc) (M15) [periplasm] | several | - | - | -
Glucuronate transport in via proton symport 3-Hydroxy N-Desethylamiodarone Glucuronide (3-Hydroxy_MDEA_Glc) (M15), periplasmatic | 3-Hydroxy N-Desethylamiodarone Glucuronide (3-Hydroxy_MDEA_Glc) (M15) [periplasm] + H+ [periplasm] => 3-Hydroxy N-Desethylamiodarone Glucuronide (3-Hydroxy_MDEA_Glc) (M15) [cytosol] + H+ [cytosol] | several | - | - | -
beta-glucuronidase reaction product export 3-Hydroxy N-Desethylamiodarone (3-Hydroxy_MDEA) (M8), periplasmatic | 3-Hydroxy N-Desethylamiodarone (3-Hydroxy_MDEA) (M8) [cytosol] => 3-Hydroxy N-Desethylamiodarone (3-Hydroxy_MDEA) (M8) [periplasm] | several | - | - | -
3-Hydroxy N-Desethylamiodarone (3-Hydroxy_MDEA) (M8) diffusion extracellular to periplasm | 3-Hydroxy N-Desethylamiodarone (3-Hydroxy_MDEA) (M8) [extracellular space] <=> 3-Hydroxy N-Desethylamiodarone (3-Hydroxy_MDEA) (M8) [periplasm] | several | - | - | -
3-Hydroxymorphinan O-Glucuronide diffusion extracellular to periplasm | 3-Hydroxymorphinan O-Glucuronide [extracellular space] <=> 3-Hydroxymorphinan O-Glucuronide [periplasm] | several | - | - | -
Glucuronate transport in via proton symport 3-Hydroxymorphinan O-Glucuronide, periplasmatic | 3-Hydroxymorphinan O-Glucuronide [periplasm] + H+ [periplasm] => 3-Hydroxymorphinan O-Glucuronide [cytosol] + H+ [cytosol] | several | - | - | -
beta-glucuronidase reaction product export 3-Hydroxymorphinan, periplasmatic | 3-Hydroxymorphinan [cytosol] => 3-Hydroxymorphinan [periplasm] | several | - | - | -
3-Hydroxymorphinan diffusion extracellular to periplasm | 3-Hydroxymorphinan [extracellular space] <=> 3-Hydroxymorphinan [periplasm] | several | - | - | -
4-Aminobutanoate diffusion extracellular to periplasm | 4-Aminobutanoate [extracellular space] <=> 4-Aminobutanoate [periplasm] | several | - | - | -
4-aminobutyrate reversible transport in via proton symport, irreversible, periplasmatic | 4-Aminobutanoate [periplasm] + H+ [periplasm] => 4-Aminobutanoate [cytosol] + H+ [cytosol] | several | - | - | -
4-aminobutyrate/glutamate antiport, periplasmatic | 4-Aminobutanoate [cytosol] + L-glutamate [periplasm] <=> 4-Aminobutanoate [periplasm] + L-glutamate [cytosol] | several | - | - | -
4-Dehydroxytempol 1-O-Glucuronide diffusion extracellular to periplasm | 4-Dehydroxytempol 1-O-Glucuronide [extracellular space] <=> 4-Dehydroxytempol 1-O-Glucuronide [periplasm] | several | - | - | -
Glucuronate transport in via proton symport 4-Dehydroxytempol 1-O-Glucuronide, periplasmatic | 4-Dehydroxytempol 1-O-Glucuronide [periplasm] + H+ [periplasm] => 4-Dehydroxytempol 1-O-Glucuronide [cytosol] + H+ [cytosol] | several | - | - | -
beta-glucuronidase reaction product export 4-Dehydroxytempol, periplasmatic | 4-Dehydroxytempol [cytosol] => 4-Dehydroxytempol [periplasm] | several | - | - | -
4-Dehydroxytempol diffusion extracellular to periplasm | 4-Dehydroxytempol [extracellular space] <=> 4-Dehydroxytempol [periplasm] | several | - | - | -
4-OH-midazolam-glucuronide diffusion extracellular to periplasm | 4-OH-midazolam-glucuronide [extracellular space] <=> 4-OH-midazolam-glucuronide [periplasm] | several | - | - | -
Glucuronate transport in via proton symport 4-OH-midazolam-glucuronide, periplasmatic | 4-OH-midazolam-glucuronide [periplasm] + H+ [periplasm] => 4-OH-midazolam-glucuronide [cytosol] + H+ [cytosol] | several | - | - | -
beta-glucuronidase reaction product export 4-OH-midazolam, periplasmatic | 4-OH-midazolam [cytosol] => 4-OH-midazolam [periplasm] | several | - | - | -
4-OH-midazolam diffusion extracellular to periplasm | 4-OH-midazolam [extracellular space] <=> 4-OH-midazolam [periplasm] | several | - | - | -
4-Hydroxydiclofenac Glucuronide diffusion extracellular to periplasm | 4-Hydroxydiclofenac Glucuronide [extracellular space] <=> 4-Hydroxydiclofenac Glucuronide [periplasm] | several | - | - | -
Glucuronate transport in via proton symport 4-Hydroxydiclofenac Glucuronide, periplasmatic | 4-Hydroxydiclofenac Glucuronide [periplasm] + H+ [periplasm] => 4-Hydroxydiclofenac Glucuronide [cytosol] + H+ [cytosol] | several | - | - | -
beta-glucuronidase reaction product export 4-Hydroxydiclofenac, periplasmatic | 4-Hydroxydiclofenac [cytosol] => 4-Hydroxydiclofenac [periplasm] | several | - | - | -
4-Hydroxydiclofenac diffusion extracellular to periplasm | 4-Hydroxydiclofenac [extracellular space] <=> 4-Hydroxydiclofenac [periplasm] | several | - | - | -
4-Hydroxybenzyl Ketoprofen Glucuronide diffusion extracellular to periplasm | 4-Hydroxybenzyl Ketoprofen Glucuronide [extracellular space] <=> 4-Hydroxybenzyl Ketoprofen Glucuronide [periplasm] | several | - | - | -
Glucuronate transport in via proton symport 4-Hydroxybenzyl Ketoprofen Glucuronide, periplasmatic | 4-Hydroxybenzyl Ketoprofen Glucuronide [periplasm] + H+ [periplasm] => 4-Hydroxybenzyl Ketoprofen Glucuronide [cytosol] + H+ [cytosol] | several | - | - | -
beta-glucuronidase reaction product export 4-Hydroxybenzyl Ketoprofen, periplasmatic | 4-Hydroxybenzyl Ketoprofen [cytosol] => 4-Hydroxybenzyl Ketoprofen [periplasm] | several | - | - | -
4-Hydroxybenzyl Ketoprofen diffusion extracellular to periplasm | 4-Hydroxybenzyl Ketoprofen [extracellular space] <=> 4-Hydroxybenzyl Ketoprofen [periplasm] | several | - | - | -
4-Hydroxy Levamisole Glucuronide diffusion extracellular to periplasm | 4-Hydroxy Levamisole Glucuronide [extracellular space] <=> 4-Hydroxy Levamisole Glucuronide [periplasm] | several | - | - | -
Glucuronate transport in via proton symport 4-Hydroxy Levamisole Glucuronide, periplasmatic | 4-Hydroxy Levamisole Glucuronide [periplasm] + H+ [periplasm] => 4-Hydroxy Levamisole Glucuronide [cytosol] + H+ [cytosol] | several | - | - | -
beta-glucuronidase reaction product export 4-Hydroxy Levamisole (M1), periplasmatic | 4-Hydroxy Levamisole (M1) [cytosol] => 4-Hydroxy Levamisole (M1) [periplasm] | several | - | - | -
4-Hydroxy Levamisole (M1) diffusion extracellular to periplasm | 4-Hydroxy Levamisole (M1) [extracellular space] <=> 4-Hydroxy Levamisole (M1) [periplasm] | several | - | - | -
4-Hydroxymethamphetamine Glucuronide diffusion extracellular to periplasm | 4-Hydroxymethamphetamine Glucuronide [extracellular space] <=> 4-Hydroxymethamphetamine Glucuronide [periplasm] | several | - | - | -
Glucuronate transport in via proton symport 4-Hydroxymethamphetamine Glucuronide, periplasmatic | 4-Hydroxymethamphetamine Glucuronide [periplasm] + H+ [periplasm] => 4-Hydroxymethamphetamine Glucuronide [cytosol] + H+ [cytosol] | several | - | - | -
beta-glucuronidase reaction product export 4-Hydroxymethamphetamine, periplasmatic | 4-Hydroxymethamphetamine [cytosol] => 4-Hydroxymethamphetamine [periplasm] | several | - | - | -
4-Hydroxymethamphetamine diffusion extracellular to periplasm | 4-Hydroxymethamphetamine [extracellular space] <=> 4-Hydroxymethamphetamine [periplasm] | several | - | - | -
4-Hydroxypropranolol Glucuronide diffusion extracellular to periplasm | 4-Hydroxypropranolol Glucuronide [extracellular space] <=> 4-Hydroxypropranolol Glucuronide [periplasm] | several | - | - | -
Glucuronate transport in via proton symport 4-Hydroxypropranolol Glucuronide, periplasmatic | 4-Hydroxypropranolol Glucuronide [periplasm] + H+ [periplasm] => 4-Hydroxypropranolol Glucuronide [cytosol] + H+ [cytosol] | several | - | - | -
beta-glucuronidase reaction product export 4-Hydroxypropanolol, periplasmatic | 4-Hydroxypropanolol [cytosol] => 4-Hydroxypropanolol [periplasm] | several | - | - | -
4-Hydroxypropanolol diffusion extracellular to periplasm | 4-Hydroxypropanolol [extracellular space] <=> 4-Hydroxypropanolol [periplasm] | several | - | - | -
4-Hydroxy Triazolam Glucuronide diffusion extracellular to periplasm | 4-Hydroxy Triazolam Glucuronide [extracellular space] <=> 4-Hydroxy Triazolam Glucuronide [periplasm] | several | - | - | -
Glucuronate transport in via proton symport 4-Hydroxy Triazolam Glucuronide, periplasmatic | 4-Hydroxy Triazolam Glucuronide [periplasm] + H+ [periplasm] => 4-Hydroxy Triazolam Glucuronide [cytosol] + H+ [cytosol] | several | - | - | -
beta-glucuronidase reaction product export 4-Hydroxytriazolam, periplasmatic | 4-Hydroxytriazolam [cytosol] => 4-Hydroxytriazolam [periplasm] | several | - | - | -
4-Hydroxytriazolam diffusion extracellular to periplasm | 4-Hydroxytriazolam [extracellular space] <=> 4-Hydroxytriazolam [periplasm] | several | - | - | -
4-Hydroxyvoriconazole Glucuronide diffusion extracellular to periplasm | 4-Hydroxyvoriconazole Glucuronide [extracellular space] <=> 4-Hydroxyvoriconazole Glucuronide [periplasm] | several | - | - | -
Glucuronate transport in via proton symport 4-Hydroxyvoriconazole Glucuronide, periplasmatic | 4-Hydroxyvoriconazole Glucuronide [periplasm] + H+ [periplasm] => 4-Hydroxyvoriconazole Glucuronide [cytosol] + H+ [cytosol] | several | - | - | -
beta-glucuronidase reaction product export 4-Hydroxyvoriconazole, periplasmatic | 4-Hydroxyvoriconazole [cytosol] => 4-Hydroxyvoriconazole [periplasm] | several | - | - | -
4-Hydroxyvoriconazole diffusion extracellular to periplasm | 4-Hydroxyvoriconazole [extracellular space] <=> 4-Hydroxyvoriconazole [periplasm] | several | - | - | -
5-aminosalicylic acid (Mesalamine) diffusion extracellular to periplasm | 5-Aminosalicylic Acid (Mesalamine) [extracellular space] <=> 5-Aminosalicylic Acid (Mesalamine) [periplasm] | several | - | - | -
5-aminosalicylic acid permease, periplasmatic | 5-Aminosalicylic Acid (Mesalamine) [periplasm] <=> 5-Aminosalicylic Acid (Mesalamine) [cytosol] | several | - | - | -
5-Fluorouracil diffusion extracellular to periplasm | 5-Fluorouracil [extracellular space] <=> 5-Fluorouracil [periplasm] | several | - | - | -
5-Fluorouracil transport via Faciliated Diffusion, periplasmatic | 5-Fluorouracil [periplasm] <=> 5-Fluorouracil [cytosol] | several | - | - | -
5-hydroxy-fluvastatin-glucuronide diffusion extracellular to periplasm | 5-hydroxy-fluvastatin-glucuronide [extracellular space] <=> 5-hydroxy-fluvastatin-glucuronide [periplasm] | several | - | - | -
Glucuronate transport in via proton symport 5-hydroxy-fluvastatin-glucuronide, periplasmatic | 5-hydroxy-fluvastatin-glucuronide [periplasm] + H+ [periplasm] => 5-hydroxy-fluvastatin-glucuronide [cytosol] + H+ [cytosol] | several | - | - | -
beta-glucuronidase reaction product export 5-hydroxy-fluvastatin, periplasmatic | 5-hydroxy-fluvastatin [cytosol] => 5-hydroxy-fluvastatin [periplasm] | several | - | - | -
5-hydroxy-fluvastatin diffusion extracellular to periplasm | 5-hydroxy-fluvastatin [extracellular space] <=> 5-hydroxy-fluvastatin [periplasm] | several | - | - | -
5-Hydroxy-Sulfapyridine-O-Glucuronide diffusion extracellular to periplasm | 5-Hydroxy-Sulfapyridine-O-Glucuronide [extracellular space] <=> 5-Hydroxy-Sulfapyridine-O-Glucuronide [periplasm] | several | - | - | -
Glucuronate transport in via proton symport 5-Hydroxy-Sulfapyridine-O-Glucuronide, periplasmatic | 5-Hydroxy-Sulfapyridine-O-Glucuronide [periplasm] + H+ [periplasm] => 5-Hydroxy-Sulfapyridine-O-Glucuronide [cytosol] + H+ [cytosol] | several | - | - | -
beta-glucuronidase reaction product export 5-Hydroxy-Sulfapyridine, periplasmatic | 5-Hydroxy-Sulfapyridine [cytosol] => 5-Hydroxy-Sulfapyridine [periplasm] | several | - | - | -
5-Hydroxy-Sulfapyridine diffusion extracellular to periplasm | 5-Hydroxy-Sulfapyridine [extracellular space] <=> 5-Hydroxy-Sulfapyridine [periplasm] | several | - | - | -
6-beta-OH-gliclazide-glucuronide diffusion extracellular to periplasm | 6-beta-OH-gliclazide-glucuronide [extracellular space] <=> 6-beta-OH-gliclazide-glucuronide [periplasm] | several | - | - | -
Glucuronate transport in via proton symport 6-beta-OH-gliclazide-glucuronide, periplasmatic | 6-beta-OH-gliclazide-glucuronide [periplasm] + H+ [periplasm] => 6-beta-OH-gliclazide-glucuronide [cytosol] + H+ [cytosol] | several | - | - | -
beta-glucuronidase reaction product export 6-beta-OH-gliclazide, periplasmatic | 6-beta-OH-gliclazide [cytosol] => 6-beta-OH-gliclazide [periplasm] | several | - | - | -
6-beta-OH-gliclazide diffusion extracellular to periplasm | 6-beta-OH-gliclazide [extracellular space] <=> 6-beta-OH-gliclazide [periplasm] | several | - | - | -
6-hydroxy-fluvastatin-glucuronide diffusion extracellular to periplasm | 6-hydroxy-fluvastatin-glucuronide [extracellular space] <=> 6-hydroxy-fluvastatin-glucuronide [periplasm] | several | - | - | -
Glucuronate transport in via proton symport 6-hydroxy-fluvastatin-glucuronide, periplasmatic | 6-hydroxy-fluvastatin-glucuronide [periplasm] + H+ [periplasm] => 6-hydroxy-fluvastatin-glucuronide [cytosol] + H+ [cytosol] | several | - | - | -
beta-glucuronidase reaction product export 6-hydroxy-fluvastatin, periplasmatic | 6-hydroxy-fluvastatin [cytosol] => 6-hydroxy-fluvastatin [periplasm] | several | - | - | -
6-hydroxy-fluvastatin diffusion extracellular to periplasm | 6-hydroxy-fluvastatin [extracellular space] <=> 6-hydroxy-fluvastatin [periplasm] | several | - | - | -
7-Aminoclonazepam diffusion extracellular to periplasm | 7-Aminoclonazepam [extracellular space] <=> 7-Aminoclonazepam [periplasm] | several | - | - | -
7-beta-OH-gliclazide-glucuronide diffusion extracellular to periplasm | 7-beta-OH-gliclazide-glucuronide [extracellular space] <=> 7-beta-OH-gliclazide-glucuronide [periplasm] | several | - | - | -
Glucuronate transport in via proton symport (in),7-beta-OH-gliclazide-glucuronide, periplasmatic | 7-beta-OH-gliclazide-glucuronide [periplasm] + H+ [periplasm] => 7-beta-OH-gliclazide-glucuronide [cytosol] + H+ [cytosol] | several | - | - | -
beta-glucuronidase reaction product export,7-beta-OH-gliclazide, periplasmatic | 7-beta-OH-gliclazide [cytosol] => 7-beta-OH-gliclazide [periplasm] | several | - | - | -
7-beta-OH-gliclazide diffusion extracellular to periplasm | 7-beta-OH-gliclazide [extracellular space] <=> 7-beta-OH-gliclazide [periplasm] | several | - | - | -
7-hydroxy-Efavirenz Glucuronide diffusion extracellular to periplasm | 7-hydroxy-Efavirenz Glucuronide [extracellular space] <=> 7-hydroxy-Efavirenz Glucuronide [periplasm] | several | - | - | -
Glucuronate transport in via proton symport 7-hydroxy-Efavirenz Glucuronide, periplasmatic | 7-hydroxy-Efavirenz Glucuronide [periplasm] + H+ [periplasm] => 7-hydroxy-Efavirenz Glucuronide [cytosol] + H+ [cytosol] | several | - | - | -
beta-glucuronidase reaction product export 7-hydroxy-Efavirenz, periplasmatic | 7-hydroxy-Efavirenz [cytosol] => 7-hydroxy-Efavirenz [periplasm] | several | - | - | -
7-hydroxy-Efavirenz diffusion extracellular to periplasm | 7-hydroxy-Efavirenz [extracellular space] <=> 7-hydroxy-Efavirenz [periplasm] | several | - | - | -
8,14-Dihydroxyefavirenz Glucuronide diffusion extracellular to periplasm | 8,14-Dihydroxyefavirenz Glucuronide [extracellular space] <=> 8,14-Dihydroxyefavirenz Glucuronide [periplasm] | several | - | - | -
Glucuronate transport in via proton symport 8 14-Dihydroxyefavirenz Glucuronide, periplasmatic | 8,14-Dihydroxyefavirenz Glucuronide [periplasm] + H+ [periplasm] => 8,14-Dihydroxyefavirenz Glucuronide [cytosol] + H+ [cytosol] | several | - | - | -
beta-glucuronidase reaction product export 8 14-Dihydroxyefavirenz, periplasmatic | 8,14-Dihydroxyefavirenz [cytosol] => 8,14-Dihydroxyefavirenz [periplasm] | several | - | - | -
8,14-Dihydroxyefavirenz diffusion extracellular to periplasm | 8,14-Dihydroxyefavirenz [extracellular space] <=> 8,14-Dihydroxyefavirenz [periplasm] | several | - | - | -
8-hydroxy-Efavirenz Glucuronide diffusion extracellular to periplasm | 8-hydroxy-Efavirenz Glucuronide [extracellular space] <=> 8-hydroxy-Efavirenz Glucuronide [periplasm] | several | - | - | -
Glucuronate transport in via proton symport 8-hydroxy-Efavirenz Glucuronide, periplasmatic | 8-hydroxy-Efavirenz Glucuronide [periplasm] + H+ [periplasm] => 8-hydroxy-Efavirenz Glucuronide [cytosol] + H+ [cytosol] | several | - | - | -
beta-glucuronidase reaction product export 8-hydroxy-Efavirenz, periplasmatic | 8-hydroxy-Efavirenz [cytosol] => 8-hydroxy-Efavirenz [periplasm] | several | - | - | -
8-hydroxy-Efavirenz diffusion extracellular to periplasm | 8-hydroxy-Efavirenz [extracellular space] <=> 8-hydroxy-Efavirenz [periplasm] | several | - | - | -
N-Acetyl-5-Aminosalicylic Acid permease, periplasmatic | N-Acetyl-5-Aminosalicylic Acid [cytosol] <=> N-Acetyl-5-Aminosalicylic Acid [periplasm] | several | - | - | -
N-Acetyl-5-Aminosalicylic Acid diffusion extracellular to periplasm | N-Acetyl-5-Aminosalicylic Acid [extracellular space] <=> N-Acetyl-5-Aminosalicylic Acid [periplasm] | several | - | - | -
acetoacetate diffusion extracellular to periplasm | Acetoacetate [extracellular space] <=> Acetoacetate [periplasm] | several | - | - | -
Acetoacetate Transport via Proton Symport, periplasmatic | Acetoacetate [periplasm] + H+ [periplasm] <=> Acetoacetate [cytosol] + H+ [cytosol] | several | - | - | -
acetaldehyde diffusion extracellular to periplasm | Acetaldehyde [extracellular space] <=> Acetaldehyde [periplasm] | several | - | - | -
Acetaldehyde Reversible Transport, periplasmatic | Acetaldehyde [periplasm] <=> Acetaldehyde [cytosol] | several | - | - | -
N-acetyl-D-glucosamine diffusion extracellular to periplasm | N-acetyl-D-glucosamine [extracellular space] <=> N-acetyl-D-glucosamine [periplasm] | several | - | - | -
N-Acetyl-D-glucosamine transport via PEP:Pyr PTS, periplasmatic | N-acetyl-D-glucosamine [periplasm] + Phosphoenolpyruvate [cytosol] => N-acetyl-D-glucosamine 6-phosphate(2-) [cytosol] + Pyruvate [cytosol] | several | - | - | -
N-Acetylisoniazid permease, periplasmatic | N-Acetylisoniazid [cytosol] <=> N-Acetylisoniazid [periplasm] | several | - | - | -
N-Acetylisoniazid diffusion extracellular to periplasm | N-Acetylisoniazid [extracellular space] <=> N-Acetylisoniazid [periplasm] | several | - | - | -
Acetaminophen glucuronide diffusion extracellular to periplasm | Acetaminophen glucuronide [extracellular space] <=> Acetaminophen glucuronide [periplasm] | several | - | - | -
Glucuronate transport in via proton symport Acetaminophen glucuronide, periplasmatic | Acetaminophen glucuronide [periplasm] + H+ [periplasm] => Acetaminophen glucuronide [cytosol] + H+ [cytosol] | several | - | - | -
Acetaminophen Glucuronide diffusion extracellular to periplasm | Acetaminophen Glucuronide [extracellular space] <=> Acetaminophen Glucuronide [periplasm] | several | - | - | -
Glucuronate transport in via proton symport Acetaminophen Glucuronide, periplasmatic | Acetaminophen Glucuronide [periplasm] + H+ [periplasm] => Acetaminophen Glucuronide [cytosol] + H+ [cytosol] | several | - | - | -
beta-glucuronidase reaction product export Acetaminophen, periplasmatic | acetaminophen/ paracetamol [cytosol] => acetaminophen/ paracetamol [periplasm] | several | - | - | -
acetaminophen/ paracetamol diffusion extracellular to periplasm | acetaminophen/ paracetamol [extracellular space] <=> acetaminophen/ paracetamol [periplasm] | several | - | - | -
Acetyl 4-Aminobenzoylglycine Glucuronide diffusion extracellular to periplasm | Acetyl 4-Aminobenzoylglycine Glucuronide [extracellular space] <=> Acetyl 4-Aminobenzoylglycine Glucuronide [periplasm] | several | - | - | -
Glucuronate transport in via proton symport Acetyl 4-Aminobenzoylglycine Glucuronide, periplasmatic | Acetyl 4-Aminobenzoylglycine Glucuronide [periplasm] + H+ [periplasm] => Acetyl 4-Aminobenzoylglycine Glucuronide [cytosol] + H+ [cytosol] | several | - | - | -
beta-glucuronidase reaction product export Acetyl 4-Aminobenzoylglycine, periplasmatic | Acetyl 4-Aminobenzoylglycine [cytosol] => Acetyl 4-Aminobenzoylglycine [periplasm] | several | - | - | -
Acetyl 4-Aminobenzoylglycine diffusion extracellular to periplasm | Acetyl 4-Aminobenzoylglycine [extracellular space] <=> Acetyl 4-Aminobenzoylglycine [periplasm] | several | - | - | -
acetate diffusion extracellular to periplasm | Acetate [extracellular space] <=> Acetate [periplasm] | several | - | - | -
acetate transporter, periplasmatic | Acetate [periplasm] <=> Acetate [cytosol] | several | - | - | -
Adenosine diffusion extracellular to periplasm | Adenosine [extracellular space] <=> Adenosine [periplasm] | several | - | - | -
Adenosine Transport Cnt3, periplasmatic | Adenosine [periplasm] + H+ [periplasm] <=> Adenosine [cytosol] + H+ [cytosol] | several | - | - | -
Adenosylcobalamin diffusion extracellular to periplasm | Adenosylcobalamin [extracellular space] <=> Adenosylcobalamin [periplasm] | several | - | - | -
Adenosylcobalamin transport via ABC system, periplasmatic | Adenosylcobalamin [periplasm] + ATP [cytosol] + H2O [cytosol] => Adenosylcobalamin [cytosol] + ADP [cytosol] + H+ [cytosol] + phosphate [cytosol] | several | - | - | -
2-Oxoglutarate diffusion extracellular to periplasm | 2-Oxoglutarate [extracellular space] <=> 2-Oxoglutarate [periplasm] | several | - | - | -